# Folate biosynthesis - Janthinobacterium sp. Marseille
KEGG pathway mms00790
Organism: Janthinobacterium sp. Marseille (Prokaryotes > Bacteria > Betaproteobacteria > Janthinobacterium)
Derived from the reference map by orthology, which does not show that the pathway is active here.
Only part of this genome's gene assignments is listed here.
Class: Metabolism > Metabolism of cofactors and vitamins

## Tetrahydrofolate biosynthesis, GTP => THF (module M00126, complete in this genome)
1. GTP => Formamidopyrimidine nucleoside triphosphate. GTP + H2O <=> Formamidopyrimidine nucleoside triphosphate (R00428, EC 3.5.4.16). Catalysed by GTP cyclohydrolase IA: folE (mma_1859); GTP cyclohydrolase IB: mma_0332.
2. Formamidopyrimidine nucleoside triphosphate => 2,5-Diaminopyrimidine nucleoside triphosphate. Formamidopyrimidine nucleoside triphosphate + H2O <=> 2,5-Diaminopyrimidine nucleoside triphosphate + Formate (R05046, EC 3.5.4.16). Catalysed by GTP cyclohydrolase IA: folE; GTP cyclohydrolase IB: mma_0332.
3. 2,5-Diaminopyrimidine nucleoside triphosphate <=> 2,5-Diamino-6-(5'-triphosphoryl-3',4'-trihydroxy-2'-oxopentyl)-amino-4-oxopyrimidine (R05048, EC 3.5.4.16). Catalysed by GTP cyclohydrolase IA: folE; GTP cyclohydrolase IB: mma_0332.
4. 2,5-Diamino-6-(5'-triphosphoryl-3',4'-trihydroxy-2'-oxopentyl)-amino-4-oxopyrimidine => 7,8-Dihydroneopterin 3'-triphosphate. 7,8-Dihydroneopterin 3'-triphosphate + H2O <=> 2,5-Diamino-6-(5'-triphosphoryl-3',4'-trihydroxy-2'-oxopentyl)-amino-4-oxopyrimidine (R04639, EC 3.5.4.16). Catalysed by GTP cyclohydrolase IA: folE; GTP cyclohydrolase IB: mma_0332.
5. 7,8-Dihydroneopterin 3'-triphosphate => Dihydroneopterin phosphate. 7,8-Dihydroneopterin 3'-triphosphate + H2O <=> Dihydroneopterin phosphate + Diphosphate (R04638, EC 3.6.1.67). Catalysed by dihydroneopterin triphosphate diphosphatase: ntpA (mma_3098).
6. Dihydroneopterin phosphate => 7,8-Dihydroneopterin. Reaction R04621.
7. 7,8-Dihydroneopterin => 6-(Hydroxymethyl)-7,8-dihydropterin. 7,8-Dihydroneopterin <=> Glycolaldehyde + 6-(Hydroxymethyl)-7,8-dihydropterin (R03504, EC 4.1.2.25). Catalysed by 7,8-dihydroneopterin aldolase/epimerase/oxygenase: folB (mma_3437).
8. 6-(Hydroxymethyl)-7,8-dihydropterin => 6-Hydroxymethyl-7,8-dihydropterin diphosphate. ATP + 6-(Hydroxymethyl)-7,8-dihydropterin <=> AMP + 6-Hydroxymethyl-7,8-dihydropterin diphosphate (R03503, EC 2.7.6.3). Catalysed by 2-amino-4-hydroxy-6-hydroxymethyldihydropteridine diphosphokinase: folK (mma_2875).
9. From the product of step 7: 6-(Hydroxymethyl)-7,8-dihydropterin => Dihydropteroate. 6-(Hydroxymethyl)-7,8-dihydropterin + 4-Aminobenzoate <=> Dihydropteroate + H2O (R03066, EC 2.5.1.15). Catalysed by dihydropteroate synthase: folP (mma_2236).
10. From the product of step 8: 6-Hydroxymethyl-7,8-dihydropterin diphosphate => Dihydropteroate. 6-Hydroxymethyl-7,8-dihydropterin diphosphate + 4-Aminobenzoate <=> Diphosphate + Dihydropteroate (R03067, EC 2.5.1.15). Catalysed by dihydropteroate synthase: folP.
11. Dihydropteroate => Dihydrofolate. ATP + Dihydropteroate + L-Glutamate <=> ADP + Orthophosphate + Dihydrofolate (R02237, EC 6.3.2.12, 6.3.2.17). Catalysed by dihydrofolate synthase / folylpolyglutamate synthase: folC (mma_2161).
12. Dihydrofolate <=> Tetrahydrofolate. Tetrahydrofolate + NAD+ <=> Dihydrofolate + NADH + H+ (R00936, EC 1.5.1.3). Catalysed by dihydrofolate reductase: folA (mma_1192). Alternatively: Tetrahydrofolate + NADP+ <=> Dihydrofolate + NADPH + H+ (R00939, EC 1.5.1.3). Catalysed by dihydrofolate reductase: folA.

## PreQ1 biosynthesis, GTP => 7-Aminomethyl-7-deazaguanine (module M00988, complete in this genome)
1. GTP => Formamidopyrimidine nucleoside triphosphate. Reaction R00428 (folE, mma_0332), as in step 1 of module M00126.
2. Formamidopyrimidine nucleoside triphosphate => 2,5-Diaminopyrimidine nucleoside triphosphate. Reaction R05046 (folE, mma_0332), as in step 2 of module M00126.
3. 2,5-Diaminopyrimidine nucleoside triphosphate => 2,5-Diamino-6-(5'-triphosphoryl-3',4'-trihydroxy-2'-oxopentyl)-amino-4-oxopyrimidine. Reaction R05048 (folE, mma_0332), as in step 3 of module M00126.
4. 2,5-Diamino-6-(5'-triphosphoryl-3',4'-trihydroxy-2'-oxopentyl)-amino-4-oxopyrimidine => 7,8-Dihydroneopterin 3'-triphosphate. Reaction R04639 (folE, mma_0332), as in step 4 of module M00126.
5. 7,8-Dihydroneopterin 3'-triphosphate => 6-Carboxy-5,6,7,8-tetrahydropterin. 7,8-Dihydroneopterin 3'-triphosphate + H2O <=> 6-Carboxy-5,6,7,8-tetrahydropterin + Acetaldehyde + Triphosphate (R09959, EC 4.1.2.50). Catalysed by 6-pyruvoyltetrahydropterin/6-carboxytetrahydropterin synthase: ptpS (mma_2009).
6. 6-Carboxy-5,6,7,8-tetrahydropterin => 7-Carboxy-7-carbaguanine. 6-Carboxy-5,6,7,8-tetrahydropterin <=> 7-Carboxy-7-carbaguanine + Ammonia (R10002, EC 4.3.99.3). Catalysed by 7-carboxy-7-deazaguanine synthase: nrdG (mma_2010).
7. 7-Carboxy-7-carbaguanine => 7-Cyano-7-carbaguanine. 2 ATP + Ammonia + 7-Carboxy-7-carbaguanine <=> 2 AMP + 2 Diphosphate + 7-Cyano-7-carbaguanine (R09978, EC 6.3.4.20). Catalysed by 7-cyano-7-deazaguanine synthase: exsB (mma_3186).
8. 7-Cyano-7-carbaguanine => 7-Aminomethyl-7-carbaguanine. 7-Aminomethyl-7-carbaguanine + 2 NADP+ <=> 7-Cyano-7-carbaguanine + 2 NADPH + 2 H+ (R07605, EC 1.7.1.13). Catalysed by 7-cyano-7-deazaguanine reductase: mma_3117.

## Molybdenum cofactor biosynthesis, GTP => molybdenum cofactor (module M00880, complete in this genome)
1. GTP => (8S)-3',8-Cyclo-7,8-dihydroguanosine 5'-triphosphate. GTP + S-Adenosyl-L-methionine + Reduced acceptor <=> (8S)-3',8-Cyclo-7,8-dihydroguanosine 5'-triphosphate + 5'-Deoxyadenosine + L-Methionine + Acceptor (R09394, EC 4.1.99.22). Catalysed by GTP 3',8-cyclase: moaA (mma_1977).
2. (8S)-3',8-Cyclo-7,8-dihydroguanosine 5'-triphosphate => Precursor Z. (8S)-3',8-Cyclo-7,8-dihydroguanosine 5'-triphosphate + H2O <=> Precursor Z + Diphosphate (R11372, EC 4.6.1.17). Catalysed by cyclic pyranopterin monophosphate synthase: moaC (mma_2854).
3. Precursor Z => Molybdopterin. Precursor Z + 2 Thiocarboxy-[sulfur-carrier protein] <=> Molybdopterin + 2 Sulfur-carrier protein (R09395, EC 2.8.1.12). Catalysed by molybdopterin synthase catalytic subunit: moaE (mma_1316).
4. Molybdopterin => Adenylated molybdopterin. ATP + Molybdopterin <=> Diphosphate + Adenylated molybdopterin (R09726, EC 2.7.7.75). Catalysed by molybdopterin adenylyltransferase: mog (mma_1132).
5. Adenylated molybdopterin => Molybdoenzyme molybdenum cofactor. Adenylated molybdopterin + Molybdate <=> Molybdoenzyme molybdenum cofactor + AMP + H2O (R09735, EC 2.10.1.1). Catalysed by molybdopterin molybdotransferase: moeA1 (mma_1314), moeA2 (mma_1979).

## Further reactions
  GTP => 2,5-Diamino-6-(5-phospho-D-ribosylamino)pyrimidin-4(3H)-one. GTP + 4 H2O <=> Formate + 2,5-Diamino-6-(5-phospho-D-ribosylamino)pyrimidin-4(3H)-one + 2 Orthophosphate (R00425, EC 3.5.4.25). Catalysed by GTP cyclohydrolase II: ribA (mma_0548); 3,4-dihydroxy 2-butanone 4-phosphate synthase / GTP cyclohydrolase II: ribBA (mma_2340).
  7,8-Dihydroneopterin 3'-triphosphate => 6-Pyruvoyltetrahydropterin. 7,8-Dihydroneopterin 3'-triphosphate <=> 6-Pyruvoyltetrahydropterin + Triphosphate (R04286, EC 4.2.3.12). Catalysed by 6-pyruvoyltetrahydropterin/6-carboxytetrahydropterin synthase: ptpS.
  7,8-Dihydroneopterin => 7,8-Dihydroxanthopterin. 7,8-Dihydroneopterin + Oxygen <=> 7,8-Dihydroxanthopterin + Formate + Glycolaldehyde (R11037, EC 1.13.11.81). Catalysed by 7,8-dihydroneopterin aldolase/epimerase/oxygenase: folB.
  7,8-Dihydroneopterin <=> 7,8-Dihydromonapterin (R11073, EC 5.1.99.8). Catalysed by 7,8-dihydroneopterin aldolase/epimerase/oxygenase: folB.
  Dihydrofolate <=> Folate. Dihydrofolate + NAD+ <=> Folate + NADH + H+ (R02235, EC 1.5.1.3). Catalysed by dihydrofolate reductase: folA.
  Folate => Tetrahydrofolate. Tetrahydrofolate + 2 NAD+ <=> Folate + 2 NADH + 2 H+ (R00937, EC 1.5.1.3). Catalysed by dihydrofolate reductase: folA.
  Tetrahydrofolate <=> THF-L-glutamate. ATP + Tetrahydrofolate + L-Glutamate <=> ADP + Orthophosphate + THF-L-glutamate (R00942, EC 6.3.2.17). Catalysed by dihydrofolate synthase / folylpolyglutamate synthase: folC.
  Folate => Tetrahydrofolate. Tetrahydrofolate + 2 NADP+ <=> Folate + 2 NADPH + 2 H+ (R00940, EC 1.5.1.3). Catalysed by dihydrofolate reductase: folA.
  Dihydrofolate <=> Folate. Dihydrofolate + NADP+ <=> Folate + NADPH + H+ (R02236, EC 1.5.1.3). Catalysed by dihydrofolate reductase: folA.
  4a-Hydroxytetrahydrobiopterin => Dihydrobiopterin. 4a-Hydroxytetrahydrobiopterin <=> Dihydrobiopterin + H2O (R04734, EC 4.2.1.96). Catalysed by 4a-hydroxytetrahydrobiopterin dehydratase: pcd (mma_0850).
  7,8-Dihydrobiopterin => Tetrahydrobiopterin. Tetrahydrobiopterin + NADP+ <=> 7,8-Dihydrobiopterin + NADPH + H+ (R11765, EC 1.5.1.3). Catalysed by dihydrofolate reductase: folA.
  Molybdoenzyme molybdenum cofactor => Guanylyl molybdenum cofactor. Molybdoenzyme molybdenum cofactor + GTP <=> Guanylyl molybdenum cofactor + Diphosphate (R11581, EC 2.7.7.77). Catalysed by molybdenum cofactor guanylyltransferase: mobA (mma_1978).
  Molybdoenzyme molybdenum cofactor => Cytidylyl molybdenum cofactor. Molybdoenzyme molybdenum cofactor + CTP <=> Cytidylyl molybdenum cofactor + Diphosphate (R11582, EC 2.7.7.76). Catalysed by molybdenum cofactor cytidylyltransferase: mma_0768.
  Chorismate => 4-Amino-4-deoxychorismate. Chorismate + L-Glutamine <=> 4-Amino-4-deoxychorismate + L-Glutamate (R01716, EC 2.6.1.85). Catalysed by para-aminobenzoate synthetase / 4-amino-4-deoxychorismate lyase: pabB (mma_3230).
  4-Amino-4-deoxychorismate => 4-Aminobenzoate. 4-Amino-4-deoxychorismate <=> 4-Aminobenzoate + Pyruvate (R05553, EC 4.1.3.38). Catalysed by para-aminobenzoate synthetase / 4-amino-4-deoxychorismate lyase: pabB.
  THF-polyglutamate <=> THF-polyglutamate. ATP + THF-polyglutamate(n) + L-Glutamate <=> ADP + Orthophosphate + THF-polyglutamate(n+1) (R04241, EC 6.3.2.17). Catalysed by dihydrofolate synthase / folylpolyglutamate synthase: folC.

## Modules complete in this genome
  Tetrahydrofolate biosynthesis, GTP => THF (M00126)
  Molybdenum cofactor biosynthesis, GTP => molybdenum cofactor (M00880)
  PreQ1 biosynthesis, GTP => 7-Aminomethyl-7-deazaguanine (M00988)
